One subsystem of SRR22360822_bin.19 (ParkinsonLab/Chicken_microbiome), a genome-scale metabolic model of an organism or community that the file does not name: 5 reactions and 5 genes.

1. L-Aspartate-4-semialdehyde hydro-lyase (adding pyruvate and cyclizing), EC 4.3.3.7, 4.2.1.52
   Pyruvate + L-Aspartate4-semialdehyde → H2O + H+ + (2S,4S)-4-Hydroxy-2,3,4,5-tetrahydrodipicolinate  (cytosol)
   Genes: k141_75926_6013_5141

2. 2,3,4,5-Tetrahydrodipicolinate:NAD+ oxidoreductase, EC 1.17.1.8, 1.3.1.26
   H+ + NADH + (2S,4S)-4-Hydroxy-2,3,4,5-tetrahydrodipicolinate → H2O + NAD + tetrahydrodipicolinate  (cytosol)
   Genes: k141_100596_3020_3766 or k141_190026_6_692

3. 2,3,4,5-Tetrahydrodipicolinate:NADP+ oxidoreductase, EC 1.17.1.8, 1.3.1.26
   H+ + NADPH + (2S,4S)-4-Hydroxy-2,3,4,5-tetrahydrodipicolinate → H2O + NADP + tetrahydrodipicolinate  (cytosol)
   Genes: k141_100596_3020_3766 or k141_190026_6_692

4. LL-2,6-Diaminoheptanedioate 2-epimerase, EC 5.1.1.7
   LL-2,6-Diaminopimelate ⇌ meso-2,6-Diaminopimelate  (cytosol)
   Genes: k141_177416_1087_1902
   KEGG R02735; MetaNetX MNXR97143

5. LL-2,6-diaminoheptanedioate:2-oxoglutarate aminotransferase, EC 2.6.1.83
   2-Oxoglutarate + LL-2,6-Diaminopimelate → H2O + H+ + L-Glutamate + tetrahydrodipicolinate  (cytosol)
   Genes: k141_152166_1100_3
   KEGG R07613; MetaNetX MNXR97144

Subsystem: L-lysine biosynthesis VI